A KEGG organism pathway
Organism: Microbacterium plantarum (Prokaryotes > Bacteria > Actinomycetota > Microbacterium)
The steps and any description are KEGG's general ones. This genome's genes are matched to them by orthology.
Only part of this genome's gene assignments is listed here.

Reaction sequence 1 (genes listed for only part of it):
1. 3,4-Dihydroxyphenylacetate => 2-Hydroxy-5-carboxymethylmuconate semialdehyde. Reaction R03303.
2. 2-Hydroxy-5-carboxymethylmuconate semialdehyde => 5-Carboxymethyl-2-hydroxymuconate. 2-Hydroxy-5-carboxymethylmuconate semialdehyde + NAD+ + H2O <=> 5-Carboxymethyl-2-hydroxymuconate + NADH + H+ (R04418, EC 1.2.1.60). Catalysed by 5-carboxymethyl-2-hydroxymuconic-semialdehyde dehydrogenase: hpaE (VC184_02945).
3. 5-Carboxymethyl-2-hydroxymuconate => 5-Carboxy-2-oxohept-3-enedioate. Reaction R04379.
4. 5-Carboxy-2-oxohept-3-enedioate => 2-Hydroxyhepta-2,4-dienedioate. 5-Carboxy-2-oxohept-3-enedioate <=> 2-Hydroxyhepta-2,4-dienedioate + CO2 (R04380, EC 4.1.1.68). Catalysed by 5-oxopent-3-ene-1,2,5-tricarboxylate decarboxylase / 2-hydroxyhepta-2,4-diene-1,7-dioate isomerase: VC184_02955.
5. 2-Hydroxyhepta-2,4-dienedioate => 2-Oxohept-3-enedioate. 2-Oxohept-3-enedioate <=> 2-Hydroxyhepta-2,4-dienedioate (R04134, EC 5.3.3.-). Catalysed by 5-oxopent-3-ene-1,2,5-tricarboxylate decarboxylase / 2-hydroxyhepta-2,4-diene-1,7-dioate isomerase: VC184_02955.

Further reactions:
- Catechol => 2-Hydroxymuconate semialdehyde. Catechol + Oxygen <=> 2-Hydroxymuconate semialdehyde (R00816, EC 1.13.11.2). Catalysed by catechol 2,3-dioxygenase: VC184_00875.
- Acetaldehyde => Acetyl-CoA. Acetaldehyde + CoA + NAD+ <=> Acetyl-CoA + NADH + H+ (R00228, EC 1.2.1.10). Catalysed by acetaldehyde dehydrogenase / alcohol dehydrogenase: adhE (VC184_05230).
- 4-Methylcatechol => 2-Hydroxy-5-methyl-cis,cis-muconic semialdehyde. 4-Methylcatechol + Oxygen <=> 2-Hydroxy-5-methyl-cis,cis-muconic semialdehyde (R05295, EC 1.13.11.2). Catalysed by catechol 2,3-dioxygenase: VC184_00875.
- trans-Cinnamate => cis-3-(3-Carboxyethenyl)-3,5-cyclohexadiene-1,2-diol. trans-Cinnamate + Oxygen + NADH + H+ <=> cis-3-(3-Carboxyethenyl)-3,5-cyclohexadiene-1,2-diol + NAD+ (R06783, EC 1.14.12.19). Catalysed by 3-phenylpropionate/trans-cinnamate dioxygenase ferredoxin component: VC184_05725.
- 4-Methylbenzyl alcohol => p-Tolualdehyde. 4-Methylbenzyl alcohol + NAD+ <=> p-Tolualdehyde + NADH + H+ (R05282, EC 1.1.1.90). Catalysed by aryl-alcohol dehydrogenase: VC184_10960.
- 2-Methylbenzyl alcohol => 2-Methylbenzaldehyde. 2-Methylbenzyl alcohol + NAD+ <=> 2-Methylbenzaldehyde + NADH + H+ (R05348, EC 1.1.1.90). Catalysed by aryl-alcohol dehydrogenase: VC184_10960.
- 3-Methylbenzyl alcohol => 3-Methylbenzaldehyde. 3-Methylbenzyl alcohol + NAD+ <=> 3-Methylbenzaldehyde + NADH + H+ (R05347, EC 1.1.1.90). Catalysed by aryl-alcohol dehydrogenase: VC184_10960.
- Benzyl alcohol => Benzaldehyde. Benzyl alcohol + NAD+ <=> Benzaldehyde + NADH + H+ (R01763, EC 1.1.1.90). Catalysed by aryl-alcohol dehydrogenase: VC184_10960.
- 2,3-Dihydroxytoluene => 2-Hydroxy-6-keto-2,4-heptadienoate. 2,3-Dihydroxytoluene + Oxygen <=> 2-Hydroxy-6-keto-2,4-heptadienoate (R04089, EC 1.13.11.2). Catalysed by catechol 2,3-dioxygenase: VC184_00875.
- 3-Vinylcatechol => 2-Hydroxy-6-oxoocta-2,4,7-trienoate. 3-Vinylcatechol + Oxygen <=> 2-Hydroxy-6-oxoocta-2,4,7-trienoate (R05404, EC 1.13.11.2). Catalysed by catechol 2,3-dioxygenase: VC184_00875.
- Phenylpropanoate => cis-3-(Carboxy-ethyl)-3,5-cyclo-hexadiene-1,2-diol. Phenylpropanoate + Oxygen + NADH + H+ <=> cis-3-(Carboxy-ethyl)-3,5-cyclo-hexadiene-1,2-diol + NAD+ (R06782, EC 1.14.12.19). Catalysed by 3-phenylpropionate/trans-cinnamate dioxygenase ferredoxin component: VC184_05725.
- 1-Hydroxymethylnaphthalene => 1-Naphthaldehyde. 1-Hydroxymethylnaphthalene + NAD+ <=> 1-Naphthaldehyde + NADH + H+ (R06917, EC 1.1.1.1). Catalysed by acetaldehyde dehydrogenase / alcohol dehydrogenase: adhE.
- (2-Naphthyl)methanol => 2-Naphthaldehyde. (2-Naphthyl)methanol + NAD+ <=> 2-Naphthaldehyde + NADH + H+ (R06927, EC 1.1.1.1). Catalysed by acetaldehyde dehydrogenase / alcohol dehydrogenase: adhE.

Name of this pathway: Degradation of aromatic compounds - Microbacterium plantarum
KEGG pathway mpln01220
Class: Pathway map

Microorganisms are known to be capable of degrading diverse chemical substances including man-made chemicals in the environment that are mostly aromatic compounds. This diagram illustrates combination patterns of reaction modules for biodegradation of aromatic compounds, consisting of three main types of ring dihydroxylation modules, followed by meta- or ortho-cleavage modules, together with an optional preprocessing module for converting methyl group to carboxyl group on the aromatic ring.
